Biotin metabolism in Flavobacterium branchiophilum (strain FL-15)
Subsystem of Path2Models BMID000000141717, a genome-scale metabolic model of Flavobacterium branchiophilum (strain FL-15). It holds 12 reactions and 10 genes.
The model assigns no subsystems; reactions are grouped by the KEGG pathway of their KEGG reaction, so a group may be only a fragment of its pathway. Arrows are two-way because the pipeline did not curate directions.

- H(+) + AMP + Holo-[carboxylase] <-> biotinyl-5'-AMP + Apo-[carboxylase] in the intracellular. Biotinyl-5'-AMP:apo-[carboxylase] ligase (AMP-forming) (EC 6.3.4.10, 6.3.4.11, 6.3.4.15, 6.3.4.9), encoded by FBFL15_1562.
- H(+) + ATP + biotin <-> diphosphate(3-) + biotinyl-5'-AMP in the intracellular. biotin:CoA ligase (AMP-forming) (EC 6.2.1.11, 6.3.4.10, 6.3.4.11, 6.3.4.15, 6.3.4.9), encoded by FBFL15_1562.
- diphosphate(3-) + AMP + pimeloyl-CoA(5-) <-> CoA + pimelate(2-) + ATP in the intracellular. 6-Carboxyhyxanoate:CoA ligase (AMP-forming) (EC 6.2.1.14), encoded by MetaCyc_GHGD_398_MONOMER.
- 2 H(+) + dethiobiotin(1-) + 2 S-adenosyl-L-methionine + 2 e(-) + a sulfur acceptor <-> biotin + 2 5'-deoxyadenosine + 2 L-methionine zwitterion in the intracellular. dethiobiotin:sulfur sulfurtransferase (EC 2.8.1.6), encoded by FBFL15_2937.
- 3 H(+) + dethiobiotin(1-) + ADP + phosphate <-> 7,8-diaminononanoate cation + CO(2) + ATP in the intracellular. 7,8-Diaminononanoate:carbon-dioxide cyclo-ligase (EC 6.3.3.3), encoded by FBFL15_2688 or MetaCyc_GHGD_2688_MONOMER.
- H(+) + L-alanine zwitterion + pimeloyl-CoA(5-) <-> 8-amino-7-oxononanoic acid zwitterion + CoA + CO(2) in the intracellular. 6-Carboxyhexanoyl-CoA:L-alanine C-carboxyhexanoyltransferase (decarboxylating) (EC 2.3.1.47), encoded by FBFL15_0398 or MetaCyc_GHGD_398_MONOMER.
- 8-amino-7-oxononanoic acid zwitterion + S-adenosyl-L-methionine <-> 7,8-diaminononanoate cation + S-adenosyl-4-methylthio-2-oxobutanoate in the intracellular. S-Adenosyl-L-methionine:8-amino-7-oxononanoate aminotransferase (EC 2.6.1.62), encoded by FBFL15_2687 or MetaCyc_GHGD_2687_MONOMER.
- 8-amino-7-oxononanoic acid zwitterion + CO(2) + holo-[acyl-carrier protein] <-> Pimelyl-[acyl-carrier protein] + L-alanine zwitterion in the intracellular. RXN-11484.c (EC 2.3.1.47), encoded by FBFL15_0398.
- CO(2) + holo-[acyl-carrier protein] + 3-Ketopimeloyl-[acp] methyl ester <-> carboxyacetyl-[acyl-carrier protein] + Glutaryl-[acp] methyl ester in the intracellular. glutaryl-[acp]-methyl-ester:malonyl-[acyl-carrier protein] C-acyltransferase (decarboxylating) (EC 2.3.1.179, 2.3.1.41), encoded by FBFL15_0239.
- CO(2) + holo-[acyl-carrier protein] + 3-Ketoglutaryl-[acp] methyl ester <-> carboxyacetyl-[acyl-carrier protein] + Malonyl-[acp] methyl ester in the intracellular. malonyl-[acyl-carrier protein]-methyl-ester:malonyl-[acyl-carrier protein] C-acyltransferase (EC 2.3.1.179, 2.3.1.41), encoded by FBFL15_0239.
- H(+) + NADPH + 3-Ketoglutaryl-[acp] methyl ester <-> NADP(+) + 3-Hydroxyglutaryl-[acp] methyl ester in the intracellular. 3-hydroxyglutaryl-[acp]-methyl-ester:NADP+ oxidoreductase (EC 1.1.1.100), encoded by FBFL15_1735.
- H(+) + NADPH + 3-Ketopimeloyl-[acp] methyl ester <-> NADP(+) + 3-Hydroxypimeloyl-[acp] methyl ester in the intracellular. 3-hydroxypimeloyl-[acp]-methyl-ester:NADP+ oxidoreductase (EC 1.1.1.100), encoded by FBFL15_1735.